A KEGG organism pathway
Organism: Alistipes finegoldii (Prokaryotes > Bacteria > Bacteroidota > Alistipes)
The steps and any description are KEGG's general ones. This genome's genes are matched to them by orthology.

## Reaction sequence 1 (genes listed for only part of it)
Step 1: GTP => Formamidopyrimidine nucleoside triphosphate. GTP + H2O <=> Formamidopyrimidine nucleoside triphosphate (R00428, EC 3.5.4.16). Catalysed by GTP cyclohydrolase IA: Alfi_1504.
Step 2: Formamidopyrimidine nucleoside triphosphate => 2,5-Diaminopyrimidine nucleoside triphosphate. Formamidopyrimidine nucleoside triphosphate + H2O <=> 2,5-Diaminopyrimidine nucleoside triphosphate + Formate (R05046, EC 3.5.4.16). Catalysed by GTP cyclohydrolase IA: Alfi_1504.
Step 3: 2,5-Diaminopyrimidine nucleoside triphosphate <=> 2,5-Diamino-6-(5'-triphosphoryl-3',4'-trihydroxy-2'-oxopentyl)-amino-4-oxopyrimidine (R05048, EC 3.5.4.16). Catalysed by GTP cyclohydrolase IA: Alfi_1504.
Step 4: 2,5-Diamino-6-(5'-triphosphoryl-3',4'-trihydroxy-2'-oxopentyl)-amino-4-oxopyrimidine => 7,8-Dihydroneopterin 3'-triphosphate. 7,8-Dihydroneopterin 3'-triphosphate + H2O <=> 2,5-Diamino-6-(5'-triphosphoryl-3',4'-trihydroxy-2'-oxopentyl)-amino-4-oxopyrimidine (R04639, EC 3.5.4.16). Catalysed by GTP cyclohydrolase IA: Alfi_1504.
Step 5: 7,8-Dihydroneopterin 3'-triphosphate => Dihydroneopterin phosphate. Reaction R04638. No gene is listed for this step.
Step 6: Dihydroneopterin phosphate => 7,8-Dihydroneopterin. Reaction R04621. No gene is listed for this step.
* Alternative to steps 5-6: 7,8-Dihydroneopterin 3'-triphosphate => 7,8-Dihydroneopterin. 7,8-Dihydroneopterin 3'-triphosphate + 3 H2O <=> 7,8-Dihydroneopterin + 3 Orthophosphate (R04620, EC 3.1.3.1). Catalysed by alkaline phosphatase: Alfi_1463, Alfi_2664.
Step 7: 7,8-Dihydroneopterin => 6-(Hydroxymethyl)-7,8-dihydropterin. 7,8-Dihydroneopterin <=> Glycolaldehyde + 6-(Hydroxymethyl)-7,8-dihydropterin (R03504, EC 4.1.2.25). Catalysed by 7,8-dihydroneopterin aldolase/epimerase/oxygenase: Alfi_1157.
Step 8: 6-(Hydroxymethyl)-7,8-dihydropterin => 6-Hydroxymethyl-7,8-dihydropterin diphosphate. ATP + 6-(Hydroxymethyl)-7,8-dihydropterin <=> AMP + 6-Hydroxymethyl-7,8-dihydropterin diphosphate (R03503, EC 2.7.6.3). Catalysed by 2-amino-4-hydroxy-6-hydroxymethyldihydropteridine diphosphokinase: Alfi_1406.
Step 9: From the product of step 7: 6-(Hydroxymethyl)-7,8-dihydropterin => Dihydropteroate. 6-(Hydroxymethyl)-7,8-dihydropterin + 4-Aminobenzoate <=> Dihydropteroate + H2O (R03066, EC 2.5.1.15). Catalysed by dihydropteroate synthase: Alfi_2852.
Step 10: From the product of step 8: 6-Hydroxymethyl-7,8-dihydropterin diphosphate => Dihydropteroate. 6-Hydroxymethyl-7,8-dihydropterin diphosphate + 4-Aminobenzoate <=> Diphosphate + Dihydropteroate (R03067, EC 2.5.1.15). Catalysed by dihydropteroate synthase: Alfi_2852.
Step 11: Dihydropteroate => Dihydrofolate. ATP + Dihydropteroate + L-Glutamate <=> ADP + Orthophosphate + Dihydrofolate (R02237, EC 6.3.2.12, 6.3.2.17). Catalysed by dihydrofolate synthase / folylpolyglutamate synthase: Alfi_1318.
Step 12: Dihydrofolate <=> Tetrahydrofolate. Tetrahydrofolate + NAD+ <=> Dihydrofolate + NADH + H+ (R00936, EC 1.5.1.3). Catalysed by dihydrofolate reductase: Alfi_2098. Alternatively: Tetrahydrofolate + NADP+ <=> Dihydrofolate + NADPH + H+ (R00939, EC 1.5.1.3). Catalysed by dihydrofolate reductase: Alfi_2098.

## Reaction sequence 2
Step 1: L-Aspartate => Iminoaspartate. L-Aspartate + Oxygen <=> Iminoaspartate + Hydrogen peroxide (R00481, EC 1.4.3.16). Catalysed by L-aspartate oxidase: Alfi_1110.
Step 2: Iminoaspartate => Quinolinate. Quinolinate + 2 H2O + Orthophosphate <=> Iminoaspartate + Glycerone phosphate (R04292, EC 2.5.1.72). Catalysed by quinolinate synthase: Alfi_1493.
Step 3: Quinolinate => Nicotinate D-ribonucleotide. Nicotinate D-ribonucleotide + Diphosphate + CO2 <=> Quinolinate + 5-Phospho-alpha-D-ribose 1-diphosphate (R03348, EC 2.4.2.19). Catalysed by nicotinate-nucleotide pyrophosphorylase (carboxylating): Alfi_2337.
Step 4: Nicotinate D-ribonucleotide => Deamino-NAD+. ATP + Nicotinate D-ribonucleotide <=> Diphosphate + Deamino-NAD+ (R03005, EC 2.7.7.18). Catalysed by nicotinate-nucleotide adenylyltransferase: Alfi_3278.
Step 5: Deamino-NAD+ => NAD+. ATP + Deamino-NAD+ + L-Glutamine + H2O <=> AMP + Diphosphate + NAD+ + L-Glutamate (R00257, EC 6.3.5.1). Catalysed by NAD+ synthase (glutamine-hydrolysing): Alfi_0139, Alfi_2348.

## Reaction sequence 3
Step 1: Pantothenate => D-4'-Phosphopantothenate. ATP + Pantothenate <=> ADP + D-4'-Phosphopantothenate (R03018, EC 2.7.1.33). Catalysed by type III pantothenate kinase: Alfi_2382.
Step 2: D-4'-Phosphopantothenate => (R)-4'-Phosphopantothenoyl-L-cysteine. CTP + D-4'-Phosphopantothenate + L-Cysteine <=> CMP + Diphosphate + (R)-4'-Phosphopantothenoyl-L-cysteine (R04231, EC 6.3.2.5). Catalysed by phosphopantothenoylcysteine decarboxylase / phosphopantothenate---cysteine ligase: Alfi_0944.
Step 3: (R)-4'-Phosphopantothenoyl-L-cysteine => Pantetheine 4'-phosphate. (R)-4'-Phosphopantothenoyl-L-cysteine <=> Pantetheine 4'-phosphate + CO2 (R03269, EC 4.1.1.36). Catalysed by phosphopantothenoylcysteine decarboxylase / phosphopantothenate---cysteine ligase: Alfi_0944.
Step 4: Pantetheine 4'-phosphate => Dephospho-CoA. ATP + Pantetheine 4'-phosphate <=> Diphosphate + Dephospho-CoA (R03035, EC 2.7.7.3). Catalysed by pantetheine-phosphate adenylyltransferase: Alfi_0444.
Step 5: Dephospho-CoA => CoA. ATP + Dephospho-CoA <=> ADP + CoA (R00130, EC 2.7.1.24). Catalysed by dephospho-CoA kinase: Alfi_2851.

## Reaction sequence 4
Step 1: Octanoyl-[acp] => [Lipoyl-carrier protein E2]-N6-octanoyl-L-lysine. Octanoyl-[acp] + Lipoyl-carrier protein E2 <=> [Lipoyl-carrier protein E2]-N6-octanoyl-L-lysine + Acyl-carrier protein (R12427, EC 2.3.1.181). Catalysed by lipoyl(octanoyl) transferase: Alfi_1510.
Step 2: [Lipoyl-carrier protein E2]-N6-octanoyl-L-lysine => Enzyme N6-(dihydrolipoyl)lysine. [Lipoyl-carrier protein E2]-N6-octanoyl-L-lysine + [Fe-S] cluster scaffold protein carrying a [4Fe-4S]2+ cluster + 2 S-Adenosyl-L-methionine + 2 Reduced [2Fe-2S] ferredoxin + 8 H+ <=> Enzyme N6-(dihydrolipoyl)lysine + [Fe-S] cluster scaffold protein + 2 Hydrogen sulfide + 4 Fe2+ + 2 L-Methionine + 2 5'-Deoxyadenosine + 2 Oxidized [2Fe-2S] ferredoxin (R12423, EC 2.8.1.8). Catalysed by lipoyl synthase: Alfi_1511.
Step 3: From the substrate of step 1: Octanoyl-[acp] => [Glycine cleavage system H]-N6-octanoyl-L-lysine. Octanoyl-[acp] + Glycine cleavage system H <=> [Glycine cleavage system H]-N6-octanoyl-L-lysine + Acyl-carrier protein (R12428, EC 2.3.1.181). Catalysed by lipoyl(octanoyl) transferase: Alfi_1510.
Step 4: [Glycine cleavage system H]-N6-octanoyl-L-lysine => Dihydrolipoylprotein. [Glycine cleavage system H]-N6-octanoyl-L-lysine + [Fe-S] cluster scaffold protein carrying a [4Fe-4S]2+ cluster + 2 S-Adenosyl-L-methionine + 2 Reduced [2Fe-2S] ferredoxin + 8 H+ <=> Dihydrolipoylprotein + [Fe-S] cluster scaffold protein + 2 Hydrogen sulfide + 4 Fe2+ + 2 L-Methionine + 2 5'-Deoxyadenosine + 2 Oxidized [2Fe-2S] ferredoxin (R12424, EC 2.8.1.8). Catalysed by lipoyl synthase: Alfi_1511.

## Reaction sequence 5
Step 1: L-Glutamine => Carbamoyl phosphate. 2 ATP + L-Glutamine + HCO3- + H2O <=> 2 ADP + Orthophosphate + L-Glutamate + Carbamoyl phosphate (R00575, EC 6.3.5.5). Catalysed by carbamoyl-phosphate synthase large subunit: Alfi_2309; carbamoyl-phosphate synthase small subunit: Alfi_2308.
Step 2: Carbamoyl phosphate => N-Carbamoyl-L-aspartate. Carbamoyl phosphate + L-Aspartate <=> Orthophosphate + N-Carbamoyl-L-aspartate (R01397, EC 2.1.3.2). Catalysed by aspartate carbamoyltransferase catalytic subunit: Alfi_2315.
Step 3: N-Carbamoyl-L-aspartate => (S)-Dihydroorotate. (S)-Dihydroorotate + H2O <=> N-Carbamoyl-L-aspartate (R01993, EC 3.5.2.3). Catalysed by dihydroorotase: Alfi_2307.
Step 4: (S)-Dihydroorotate => Orotate. (S)-Dihydroorotate + Fumarate <=> Orotate + Succinate (R01867, EC 1.3.98.1). Catalysed by dihydroorotate dehydrogenase (fumarate): Alfi_1991. Alternatively: (S)-Dihydroorotate + Quinone <=> Orotate + Hydroquinone (R01868, EC 1.3.5.2). Catalysed by dihydroorotate dehydrogenase: Alfi_2025. Alternatively: (S)-Dihydroorotate + NAD+ <=> Orotate + H+ + NADH (R01869, EC 1.3.1.14). Catalysed by dihydroorotate dehydrogenase electron transfer subunit: Alfi_2310; dihydroorotate dehydrogenase (NAD+) catalytic subunit: Alfi_2311.
Step 5: Orotate + 5-Phospho-alpha-D-ribose 1-diphosphate => Orotidine 5'-phosphate. Orotidine 5'-phosphate + Diphosphate <=> Orotate + 5-Phospho-alpha-D-ribose 1-diphosphate (R01870, EC 2.4.2.10). Catalysed by orotate phosphoribosyltransferase: Alfi_2314.
Step 6: Orotidine 5'-phosphate => UMP. Orotidine 5'-phosphate <=> UMP + CO2 (R00965, EC 4.1.1.23). Catalysed by orotidine-5'-phosphate decarboxylase: Alfi_2312.

## Reaction sequence 6 (genes listed for only part of it)
Step 1: Malonyl-[acyl-carrier protein] => Malonyl-[acp] methyl ester. Reaction R09543. No gene is listed for this step.
Step 2: Malonyl-[acp] methyl ester => 3-Ketoglutaryl-[acp] methyl ester. Malonyl-[acp] methyl ester + Malonyl-[acyl-carrier protein] <=> 3-Ketoglutaryl-[acp] methyl ester + CO2 + Acyl-carrier protein (R10115, EC 2.3.1.179, 2.3.1.41). Catalysed by 3-oxoacyl-[acyl-carrier-protein] synthase I: Alfi_1540, Alfi_1542, Alfi_1548; 3-oxoacyl-[acyl-carrier-protein] synthase II: Alfi_0254.
Step 3: 3-Ketoglutaryl-[acp] methyl ester => 3-Hydroxyglutaryl-[acp] methyl ester. 3-Ketoglutaryl-[acp] methyl ester + NADPH + H+ <=> 3-Hydroxyglutaryl-[acp] methyl ester + NADP+ (R10116, EC 1.1.1.100). Catalysed by 3-oxoacyl-[acyl-carrier protein] reductase: Alfi_1549, Alfi_3068.
Step 4: 3-Hydroxyglutaryl-[acp] methyl ester => Enoylglutaryl-[acp] methyl ester. 3-Hydroxyglutaryl-[acp] methyl ester <=> Enoylglutaryl-[acp] methyl ester + H2O (R10117, EC 4.2.1.59). Catalysed by 3-hydroxyacyl-[acyl-carrier-protein] dehydratase: Alfi_1536.
Step 5: Enoylglutaryl-[acp] methyl ester => Glutaryl-[acp] methyl ester. Enoylglutaryl-[acp] methyl ester + NADPH + H+ <=> Glutaryl-[acp] methyl ester + NADP+ (R10118, EC 1.3.1.10). Catalysed by enoyl-[acyl-carrier protein] reductase I: Alfi_2059.
Step 6: Glutaryl-[acp] methyl ester => 3-Ketopimeloyl-[acp] methyl ester. Glutaryl-[acp] methyl ester + Malonyl-[acyl-carrier protein] <=> 3-Ketopimeloyl-[acp] methyl ester + CO2 + Acyl-carrier protein (R10119, EC 2.3.1.179, 2.3.1.41). Catalysed by 3-oxoacyl-[acyl-carrier-protein] synthase I: Alfi_1540, Alfi_1542, Alfi_1548; 3-oxoacyl-[acyl-carrier-protein] synthase II: Alfi_0254.
Step 7: 3-Ketopimeloyl-[acp] methyl ester => 3-Hydroxypimeloyl-[acp] methyl ester. 3-Ketopimeloyl-[acp] methyl ester + NADPH + H+ <=> 3-Hydroxypimeloyl-[acp] methyl ester + NADP+ (R10120, EC 1.1.1.100). Catalysed by 3-oxoacyl-[acyl-carrier protein] reductase: Alfi_1549, Alfi_3068.
Step 8: 3-Hydroxypimeloyl-[acp] methyl ester => Enoylpimeloyl-[acp] methyl ester. 3-Hydroxypimeloyl-[acp] methyl ester <=> Enoylpimeloyl-[acp] methyl ester + H2O (R10121, EC 4.2.1.59). Catalysed by 3-hydroxyacyl-[acyl-carrier-protein] dehydratase: Alfi_1536.
Step 9: Enoylpimeloyl-[acp] methyl ester => Pimeloyl-[acyl-carrier protein] methyl ester. Enoylpimeloyl-[acp] methyl ester + NADPH + H+ <=> Pimeloyl-[acyl-carrier protein] methyl ester + NADP+ (R10122, EC 1.3.1.10). Catalysed by enoyl-[acyl-carrier protein] reductase I: Alfi_2059.
Step 10: Pimeloyl-[acyl-carrier protein] methyl ester => Pimeloyl-[acyl-carrier protein]. Reaction R09725. No gene is listed for this step.

## Reaction sequence 7 (genes listed for only part of it)
Step 1: GTP => 2,5-Diamino-6-(5-phospho-D-ribosylamino)pyrimidin-4(3H)-one. GTP + 4 H2O <=> Formate + 2,5-Diamino-6-(5-phospho-D-ribosylamino)pyrimidin-4(3H)-one + 2 Orthophosphate (R00425, EC 3.5.4.25). Catalysed by 3,4-dihydroxy 2-butanone 4-phosphate synthase / GTP cyclohydrolase II: Alfi_3265.
Step 2: 2,5-Diamino-6-(5-phospho-D-ribosylamino)pyrimidin-4(3H)-one => 5-Amino-6-(5'-phosphoribosylamino)uracil. Reaction R03459. No gene is listed for this step.
Step 3: 5-Amino-6-(5'-phosphoribosylamino)uracil => 5-Amino-6-(5'-phospho-D-ribitylamino)uracil. Reaction R03458. No gene is listed for this step.
Step 4: 5-Amino-6-(5'-phospho-D-ribitylamino)uracil => 5-Amino-6-(1-D-ribitylamino)uracil. Reaction R07280. No gene is listed for this step.
Step 5: New starting compound: D-Ribulose 5-phosphate => L-3,4-Dihydroxybutan-2-one 4-phosphate. D-Ribulose 5-phosphate <=> L-3,4-Dihydroxybutan-2-one 4-phosphate + Formate (R07281, EC 4.1.99.12). Catalysed by 3,4-dihydroxy 2-butanone 4-phosphate synthase / GTP cyclohydrolase II: Alfi_3265.
Step 6: 5-Amino-6-(1-D-ribitylamino)uracil + L-3,4-Dihydroxybutan-2-one 4-phosphate => 6,7-Dimethyl-8-(D-ribityl)lumazine. 5-Amino-6-(1-D-ribitylamino)uracil + L-3,4-Dihydroxybutan-2-one 4-phosphate <=> 6,7-Dimethyl-8-(D-ribityl)lumazine + 2 H2O + Orthophosphate (R04457, EC 2.5.1.78). Catalysed by 6,7-dimethyl-8-ribityllumazine synthase: Alfi_1160.
Step 7: 6,7-Dimethyl-8-(D-ribityl)lumazine => Riboflavin. 2 6,7-Dimethyl-8-(D-ribityl)lumazine <=> Riboflavin + 5-Amino-6-(1-D-ribitylamino)uracil (R00066, EC 2.5.1.9). Catalysed by riboflavin synthase: Alfi_2523.
Step 8: Riboflavin => FMN. ATP + Riboflavin <=> ADP + FMN (R00549, EC 2.7.1.26). Catalysed by riboflavin kinase / FMN adenylyltransferase: Alfi_3103.
Step 9: FMN => FAD. ATP + FMN <=> Diphosphate + FAD (R00161, EC 2.7.7.2). Catalysed by riboflavin kinase / FMN adenylyltransferase: Alfi_3103.

## Reaction sequence 8 (genes listed for only part of it)
Step 1: Chorismate => 3-[(1-Carboxyvinyl)oxy]benzoate. Chorismate <=> 3-[(1-Carboxyvinyl)oxy]benzoate + H2O (R10666, EC 4.2.1.151). Catalysed by chorismate dehydratase: Alfi_1417.
Step 2: 3-[(1-Carboxyvinyl)oxy]benzoate => 6-Amino-6-deoxyfutalosine. S-Adenosyl-L-methionine + 3-[(1-Carboxyvinyl)oxy]benzoate + H2O <=> 6-Amino-6-deoxyfutalosine + L-Methionine + HCO3- (R10667, EC 2.5.1.120). Catalysed by aminodeoxyfutalosine synthase: Alfi_1359.
Step 3: 6-Amino-6-deoxyfutalosine => Futalosine. 6-Amino-6-deoxyfutalosine + H2O <=> Futalosine + Ammonia (R10695, EC 3.5.4.40). Catalysed by aminodeoxyfutalosine deaminase: Alfi_1399.
Step 4: Futalosine => Dehypoxanthine futalosine. Reaction R08587. No gene is listed for this step.
Step 5: Dehypoxanthine futalosine => Cyclic dehypoxanthine futalosine. Dehypoxanthine futalosine + S-Adenosyl-L-methionine <=> Cyclic dehypoxanthine futalosine + 5'-Deoxyadenosine + L-Methionine (R08588, EC 1.21.98.1). Catalysed by cyclic dehypoxanthinyl futalosine synthase: Alfi_0418.
Step 6: Cyclic dehypoxanthine futalosine => 1,4-Dihydroxy-6-naphthoate. Cyclic dehypoxanthine futalosine <=> 1,4-Dihydroxy-6-naphthoate + Glycerone (R08589, EC 4.1.99.29). Catalysed by 5,8-dihydroxy-2-naphthoate synthase: Alfi_1278.

## Reaction sequence 9 (genes listed for only part of it)
Step 1: L-Valine <=> 3-Methyl-2-oxobutanoic acid. L-Valine + 2-Oxoglutarate <=> 3-Methyl-2-oxobutanoic acid + L-Glutamate (R01214, EC 2.6.1.42). Catalysed by branched-chain amino acid aminotransferase: Alfi_1490.
Step 2: 3-Methyl-2-oxobutanoic acid => 2-Dehydropantoate. 5,10-Methylenetetrahydrofolate + 3-Methyl-2-oxobutanoic acid + H2O <=> Tetrahydrofolate + 2-Dehydropantoate (R01226, EC 2.1.2.11). Catalysed by 3-methyl-2-oxobutanoate hydroxymethyltransferase: Alfi_2678.
Step 3: 2-Dehydropantoate => (R)-Pantoate. Reaction R02472. No gene is listed for this step.
Step 4: New starting compound: L-Aspartate => beta-Alanine. L-Aspartate <=> beta-Alanine + CO2 (R00489, EC 4.1.1.11). Catalysed by aspartate 1-decarboxylase: Alfi_2480.
Step 5: (R)-Pantoate + beta-Alanine => Pantothenate. ATP + (R)-Pantoate + beta-Alanine <=> AMP + Diphosphate + Pantothenate (R02473, EC 6.3.2.1). Catalysed by pantoate--beta-alanine ligase: Alfi_2481.

## Reaction sequence 10 (genes listed for only part of it)
Step 1: IMP => N6-(1,2-Dicarboxyethyl)-AMP. GTP + IMP + L-Aspartate <=> GDP + Orthophosphate + N6-(1,2-Dicarboxyethyl)-AMP (R01135, EC 6.3.4.4). Catalysed by adenylosuccinate synthase: Alfi_2895.
Step 2: N6-(1,2-Dicarboxyethyl)-AMP => AMP. N6-(1,2-Dicarboxyethyl)-AMP <=> Fumarate + AMP (R01083, EC 4.3.2.2). Catalysed by adenylosuccinate lyase: Alfi_0612.
Step 3: AMP => ADP. ATP + AMP <=> 2 ADP (R00127, EC 2.7.4.3). Catalysed by adenylate kinase: Alfi_1122.
Step 4: ADP => ATP. Reaction R00331. No gene is listed for this step.

## Reaction sequence 11 (genes listed for only part of it)
Step 1: UMP <=> UDP. ATP + UMP <=> ADP + UDP (R00158, EC 2.7.4.22). Catalysed by uridylate kinase: Alfi_1231.
Step 2: UDP <=> UTP. Reaction R00156. No gene is listed for this step.
Step 3: UTP => CTP. ATP + UTP + Ammonia <=> ADP + Orthophosphate + CTP (R00571, EC 6.3.4.2). Catalysed by CTP synthase: Alfi_0115. Alternatively: ATP + UTP + L-Glutamine + H2O <=> ADP + Orthophosphate + CTP + L-Glutamate (R00573, EC 6.3.4.2). Catalysed by CTP synthase: Alfi_0115.
Step 4: CTP <=> CDP. Reaction R00570. No gene is listed for this step.

## Reaction sequence 12 (genes listed for only part of it)
Step 1: Tetrahydrofolate => 5,10-Methylenetetrahydrofolate. 5,10-Methylenetetrahydrofolate + Glycine + H2O <=> Tetrahydrofolate + L-Serine (R00945, EC 2.1.2.1). Catalysed by glycine hydroxymethyltransferase: Alfi_3069.
Step 2: 5,10-Methylenetetrahydrofolate <=> 5,10-Methenyltetrahydrofolate. 5,10-Methylenetetrahydrofolate + NADP+ <=> 5,10-Methenyltetrahydrofolate + NADPH (R01220, EC 1.5.1.5). Catalysed by methylenetetrahydrofolate dehydrogenase (NADP+) / methenyltetrahydrofolate cyclohydrolase: Alfi_2333.
Step 3: 5,10-Methenyltetrahydrofolate <=> 10-Formyltetrahydrofolate. 5,10-Methenyltetrahydrofolate + H2O <=> 10-Formyltetrahydrofolate + H+ (R01655, EC 3.5.4.9). Catalysed by methylenetetrahydrofolate dehydrogenase (NADP+) / methenyltetrahydrofolate cyclohydrolase: Alfi_2333.
Step 4: 10-Formyltetrahydrofolate => Tetrahydrofolate. Reaction R00943. No gene is listed for this step.

## Further reactions
* L-Glutamate => L-Glutamyl-tRNA(Glu). tRNA(Glu) + L-Glutamate + ATP <=> L-Glutamyl-tRNA(Glu) + Diphosphate + AMP (R05578, EC 6.1.1.17). Catalysed by glutamyl-tRNA synthetase: Alfi_2658.
* Hydroxymethylbilane => Uroporphyrinogen III. Hydroxymethylbilane <=> Uroporphyrinogen III + H2O (R03165, EC 4.2.1.75). Catalysed by uroporphyrinogen-III synthase: Alfi_1336.
* Thiamin monophosphate => Thiamin diphosphate. ATP + Thiamin monophosphate <=> ADP + Thiamin diphosphate (R00617, EC 2.7.4.16). Catalysed by thiamine-monophosphate kinase: Alfi_0127, Alfi_1121.
* 1,4-Dihydroxy-2-naphthoate + all-trans-Polyprenyl diphosphate => Demethylmenaquinol. all-trans-Polyprenyl diphosphate + 1,4-Dihydroxy-2-naphthoate <=> Demethylmenaquinol + Diphosphate + CO2 (R10757, EC 2.5.1.74). Catalysed by 1,4-dihydroxy-2-naphthoate polyprenyltransferase: Alfi_0393.
* Demethylmenaquinol => Menaquinol. Demethylmenaquinol + S-Adenosyl-L-methionine <=> Menaquinol + S-Adenosyl-L-homocysteine (R09736, EC 2.1.1.163). Catalysed by demethylmenaquinone methyltransferase / 2-methoxy-6-polyprenyl-1,4-benzoquinol methylase: Alfi_1754.
* 4-Hydroxybenzoate + all-trans-Polyprenyl diphosphate => 4-Hydroxy-3-polyprenylbenzoate. all-trans-Polyprenyl diphosphate + 4-Hydroxybenzoate <=> 4-Hydroxy-3-polyprenylbenzoate + Diphosphate (R05000, EC 2.5.1.39). Catalysed by 4-hydroxybenzoate polyprenyltransferase: Alfi_3179.
* 4-Hydroxy-3-polyprenylbenzoate => 2-Polyprenylphenol. 2-Polyprenylphenol + CO2 <=> 4-Hydroxy-3-polyprenylbenzoate (R04985, EC 4.1.1.98). Catalysed by 4-hydroxy-3-polyprenylbenzoate decarboxylase: Alfi_2395; flavin prenyltransferase: Alfi_1664.
* 2-Methoxy-6-all-trans-polyprenyl-1,4-benzoquinol => 5-Methoxy-2-methyl-3-(all-trans-polyprenyl)benzene-1,4-diol. S-Adenosyl-L-methionine + 2-Methoxy-6-all-trans-polyprenyl-1,4-benzoquinol <=> S-Adenosyl-L-homocysteine + 5-Methoxy-2-methyl-3-(all-trans-polyprenyl)benzene-1,4-diol (R09737, EC 2.1.1.201). Catalysed by demethylmenaquinone methyltransferase / 2-methoxy-6-polyprenyl-1,4-benzoquinol methylase: Alfi_1754.
* Cob(II)yrinate a,c diamide => Adenosyl cobyrinate a,c diamide. 2 ATP + 2 Cob(II)yrinate a,c diamide + [Reduced NADPH---hemoprotein reductase] <=> 2 Triphosphate + 2 Adenosyl cobyrinate a,c diamide + [Oxidized NADPH---hemoprotein reductase] (R12184, EC 2.5.1.17). Catalysed by cob(I)alamin adenosyltransferase: Alfi_2784; cob(I)alamin adenosyltransferase: Alfi_2253.
* D-Fructose 6-phosphate => D-Mannose 6-phosphate. D-Mannose 6-phosphate <=> D-Fructose 6-phosphate (R00772, EC 5.3.1.8). Catalysed by mannose-6-phosphate isomerase: Alfi_2565.
* UDP-glucose => UDP-glucuronate. UDP-glucose + H2O + 2 NAD+ <=> UDP-glucuronate + 2 NADH + 2 H+ (R00286, EC 1.1.1.22). Catalysed by UDPglucose 6-dehydrogenase: Alfi_0316.
* 4-Phospho-D-erythronate <=> 2-Oxo-3-hydroxy-4-phosphobutanoate. 4-Phospho-D-erythronate + NAD+ <=> 2-Oxo-3-hydroxy-4-phosphobutanoate + NADH + H+ (R04210, EC 1.1.1.290). Catalysed by erythronate-4-phosphate dehydrogenase: Alfi_2026.
* 2-Oxo-3-hydroxy-4-phosphobutanoate <=> O-Phospho-4-hydroxy-L-threonine. O-Phospho-4-hydroxy-L-threonine + 2-Oxoglutarate <=> 2-Oxo-3-hydroxy-4-phosphobutanoate + L-Glutamate (R05085, EC 2.6.1.52). Catalysed by phosphoserine aminotransferase: Alfi_3275.
* 3-Amino-2-oxopropyl phosphate => Pyridoxine phosphate. 3-Amino-2-oxopropyl phosphate + 1-Deoxy-D-xylulose 5-phosphate <=> Pyridoxine phosphate + Orthophosphate + 2 H2O (R05838, EC 2.6.99.2). Catalysed by pyridoxine 5-phosphate synthase: Alfi_1966.
* Thiamin monophosphate => Thiamine. Thiamin monophosphate + H2O <=> Thiamine + Orthophosphate (R02135, EC 3.1.3.1). Catalysed by alkaline phosphatase: Alfi_1463, Alfi_2664.
* GTP => 7,8-Dihydroneopterin 3'-triphosphate. GTP + H2O <=> 7,8-Dihydroneopterin 3'-triphosphate + Formate (R00424, EC 3.5.4.16). Catalysed by GTP cyclohydrolase IA: Alfi_1504.
* 7,8-Dihydroneopterin 3'-triphosphate => 6-Pyruvoyltetrahydropterin. 7,8-Dihydroneopterin 3'-triphosphate <=> 6-Pyruvoyltetrahydropterin + Triphosphate (R04286, EC 4.2.3.12). Catalysed by 6-pyruvoyltetrahydropterin/6-carboxytetrahydropterin synthase: Alfi_1498.
* NAD+ => NADP+. ATP + NAD+ <=> ADP + NADP+ (R00104, EC 2.7.1.23). Catalysed by NAD+ kinase: Alfi_1965.
* Dihydrofolate <=> Folate. Dihydrofolate + NAD+ <=> Folate + NADH + H+ (R02235, EC 1.5.1.3). Catalysed by dihydrofolate reductase: Alfi_2098.
* Folate => Tetrahydrofolate. Tetrahydrofolate + 2 NAD+ <=> Folate + 2 NADH + 2 H+ (R00937, EC 1.5.1.3). Catalysed by dihydrofolate reductase: Alfi_2098.
* Tetrahydrofolate <=> THF-L-glutamate. ATP + Tetrahydrofolate + L-Glutamate <=> ADP + Orthophosphate + THF-L-glutamate (R00942, EC 6.3.2.17). Catalysed by dihydrofolate synthase / folylpolyglutamate synthase: Alfi_1318.
* Folate => Tetrahydrofolate. Tetrahydrofolate + 2 NADP+ <=> Folate + 2 NADPH + 2 H+ (R00940, EC 1.5.1.3). Catalysed by dihydrofolate reductase: Alfi_2098.
* Dihydrofolate <=> Folate. Dihydrofolate + NADP+ <=> Folate + NADPH + H+ (R02236, EC 1.5.1.3). Catalysed by dihydrofolate reductase: Alfi_2098.
* Enzyme N6-(dihydrolipoyl)lysine <=> Enzyme N6-(lipoyl)lysine. Enzyme N6-(dihydrolipoyl)lysine + NAD+ <=> Enzyme N6-(lipoyl)lysine + NADH + H+ (R07618, EC 1.8.1.4). Catalysed by dihydrolipoyl dehydrogenase: Alfi_3291.
* L-Methionine => S-Adenosyl-L-methionine. Orthophosphate + Diphosphate + S-Adenosyl-L-methionine <=> ATP + L-Methionine + H2O (R00177, EC 2.5.1.6). Catalysed by S-adenosylmethionine synthetase: Alfi_0396.
* Cob(I)alamin => Cobamide coenzyme. ATP + Cob(I)alamin <=> Triphosphate + Cobamide coenzyme (R01492, EC 2.5.1.17). Catalysed by cob(I)alamin adenosyltransferase: Alfi_2784; cob(I)alamin adenosyltransferase: Alfi_2253.
* 7,8-Dihydrobiopterin => Tetrahydrobiopterin. Tetrahydrobiopterin + NADP+ <=> 7,8-Dihydrobiopterin + NADPH + H+ (R11765, EC 1.5.1.3). Catalysed by dihydrofolate reductase: Alfi_2098.
* THF-polyglutamate <=> THF-polyglutamate. ATP + THF-polyglutamate(n) + L-Glutamate <=> ADP + Orthophosphate + THF-polyglutamate(n+1) (R04241, EC 6.3.2.17). Catalysed by dihydrofolate synthase / folylpolyglutamate synthase: Alfi_1318.

The pathway described above: Biosynthesis of cofactors - Alistipes finegoldii
KEGG pathway afd01240
Class: Pathway map

## Modules complete in this genome
* Tetrahydrofolate biosynthesis, GTP => THF (M00126)
* NAD biosynthesis, aspartate => quinolinate => NAD (M00115)
* Coenzyme A biosynthesis, pantothenate => CoA (M00120)
* Lipoic acid biosynthesis, plants and bacteria, octanoyl-ACP => dihydrolipoyl-E2/H (M00881)
